Cholesterol metabolism in Staphylococcus aureus subsp aureus ED133
Subsystem of AGORA2 Staphylococcus aureus subsp aureus ED133, a genome-scale metabolic model of Staphylococcus aureus subsp aureus ED133, version 2.01. It holds 6 reactions and 5 genes.

reaction | equation | compartment | EC | gene rule | PMID
DMATT: Dimethylallyltranstransferase | Dimethylallyl diphosphate + Isopentenyl diphosphate → Geranyl diphosphate + Diphosphate | cytosol | 2.5.1.1 | unknown gene and SAOV_RS07955 and unknown genes | -
GRTT: Geranyltranstransferase | Geranyl diphosphate + Isopentenyl diphosphate → Farnesyl diphosphate + Diphosphate | cytosol | 2.5.1.10 | unknown gene and SAOV_RS07955 and unknown genes | -
FRDPFT: farnesyl-diphosphate:farnesyl-diphosphate farnesyltransferase (4,4-diapophytoene forming) | 2 Farnesyl diphosphate → Dehydrosqualene + 2 Diphosphate | cytosol | - | SAOV_RS13730 | -
FRTT: Farnesyltranstransferase | Farnesyl diphosphate + Isopentenyl diphosphate → 2-trans,6-trans,10-trans-geranylgeranyl diphosphate(3-) + Diphosphate | cytosol | 2.5.1.29 | SAOV_RS07690 or SAOV_RS07700 | -
FT: Farnesyltranstransferase (Trans, Trans, Cis-Geranylgeranyl Diphosphate-Generating) | Farnesyl diphosphate + Isopentenyl diphosphate → Diphosphate + trans,trans,cis-Geranylgeranyl diphosphate | cytosol | 2.5.1.- | SAOV_RS06555 | -
r0488: (R)-Mevalonate:NADP+ Oxidoreductase (Coa Acylating) | Coenzyme A + (R)-mevalonate + 2 Nicotinamide adenine dinucleotide phosphate ⇌ 2 proton + Hydroxymethylglutaryl-CoA + 2 Nicotinamide adenine dinucleotide phosphate - reduced | cytosol | 1.1.1.34 | - | -